D-Alanine metabolism in Lactiplantibacillus plantarum ZJ316
Subsystem of 1284663.3 (emmamglass/Bacterial_Pathogens_GENRE_Database), a genome-scale metabolic model of Lactiplantibacillus plantarum ZJ316. It holds 3 reactions and 6 genes.
The model file names no subsystems; reactions are grouped by the subsystem or pathway that their identifiers have in BiGG, VMH, KEGG or MetaCyc, so a group may be only a fragment of its pathway.
The model names genes by KEGG entries, such as lpl:lp_0523. These are probably homologs, not this organism's own genes.

reaction | equation | compartment | EC | gene rule | PMID
ALAR | L-Alanine <-> D-Alanine | cytosol | 5.1.1.1 | lpl:lp_0523 or rrs:RoseRS_2559 | -
ALAALAr | 2 D-Alanine + ATP -> ADP + Phosphate + H+ + Ala-Ala | cytosol | 6.3.2.4 | lpt:zj316_2319 | -
D-Alanine:poly(ribitol phosphate) ligase (AMP-forming) | (Ribitol phosphate)n + ATP + D-Alanine <-> O-D-Alanyl-poly(ribitol phosphate) + PPi + AMP + H+ | cytosol | 6.1.1.13 | lpr:LBP_cg1580 or lpt:zj316_1453 or lpl:lp_2019 | -

Genes: lpt:zj316_2319, lpl:lp_0523, rrs:RoseRS_2559, lpr:LBP_cg1580, lpt:zj316_1453, lpl:lp_2019